One subsystem of AGORA2 Clostridium botulinum A str Hall, a genome-scale metabolic model of Clostridium botulinum A str Hall, version 2.01: 4 reactions and 7 genes.

reaction | equation | compartment | EC | gene rule | PMID
Adenine Phosphoribosyltransferase | Adenine + 5-Phospho-alpha-D-ribose 1-diphosphate → AMP + Diphosphate | cytosol | 2.4.2.7, 2.4.2.8 | g.1489.peg.2718 or g.1489.peg.186 | -
Guanine Phosphoribosyltransferase | Guanine + 5-Phospho-alpha-D-ribose 1-diphosphate → GMP + Diphosphate | cytosol | 2.4.2.22, 2.4.2.7, 2.4.2.8 | g.1489.peg.2610 or g.1489.peg.2918 | -
Hypoxanthine Phosphoribosyltransferase (Hypoxanthine) | Hypoxanthine + 5-Phospho-alpha-D-ribose 1-diphosphate → IMP + Diphosphate | cytosol | 2.4.2.8 | g.1489.peg.2918 or g.1489.peg.2610 | -
uracil phosphoribosyltransferase | 5-Phospho-alpha-D-ribose 1-diphosphate + uracil → Diphosphate + UMP | cytosol | 2.4.2.9 | (g.1489.peg.1684 or g.1489.peg.630 or g.1489.peg.621) and (g.1489.peg.1684 or g.1489.peg.630) | -

Genes: g.1489.peg.2718, g.1489.peg.186, g.1489.peg.2610, g.1489.peg.2918, g.1489.peg.1684, g.1489.peg.630, g.1489.peg.621

Subsystem: Nucleotide salvage pathway